One subsystem of Path2Models BMID000000140572, a genome-scale metabolic model of Dehalogenimonas lykanthroporepellens (strain ATCC BAA-1523 / JCM 15061 / BL-DC-9): 6 reactions and 4 genes.
The model assigns no subsystems; reactions are grouped by the KEGG pathway of their KEGG reaction, so a group may be only a fragment of its pathway. Arrows are two-way because the pipeline did not curate directions.

reaction | equation | compartment | EC | gene rule | PMID
Biotinyl-5'-AMP:apo-[carboxylase] ligase (AMP-forming) | H(+) + AMP + Holo-[carboxylase] ⇌ biotinyl-5'-AMP + Apo-[carboxylase] | intracellular | 6.3.4.10, 6.3.4.11, 6.3.4.15, 6.3.4.9 | Dehly_0846 | -
biotin:CoA ligase (AMP-forming) | H(+) + ATP + biotin ⇌ diphosphate(3-) + biotinyl-5'-AMP | intracellular | 6.2.1.11, 6.3.4.10, 6.3.4.11, 6.3.4.15, 6.3.4.9 | Dehly_0846 | -
3-hydroxyglutaryl-[acp]-methyl-ester:NADP+ oxidoreductase | H(+) + NADPH + 3-Ketoglutaryl-[acp] methyl ester ⇌ NADP(+) + 3-Hydroxyglutaryl-[acp] methyl ester | intracellular | 1.1.1.100 | Dehly_0234 or Dehly_0303 | -
3-hydroxypimeloyl-[acp]-methyl-ester:NADP+ oxidoreductase | H(+) + NADPH + 3-Ketopimeloyl-[acp] methyl ester ⇌ NADP(+) + 3-Hydroxypimeloyl-[acp] methyl ester | intracellular | 1.1.1.100 | Dehly_0234 or Dehly_0303 | -
glutaryl-[acp]-methyl-ester:malonyl-[acyl-carrier protein] C-acyltransferase (decarboxylating) | CO(2) + holo-[acyl-carrier protein] + 3-Ketopimeloyl-[acp] methyl ester ⇌ carboxyacetyl-[acyl-carrier protein] + Glutaryl-[acp] methyl ester | intracellular | 2.3.1.179, 2.3.1.41 | Dehly_0979 | -
malonyl-[acyl-carrier protein]-methyl-ester:malonyl-[acyl-carrier protein] C-acyltransferase | CO(2) + holo-[acyl-carrier protein] + 3-Ketoglutaryl-[acp] methyl ester ⇌ carboxyacetyl-[acyl-carrier protein] + Malonyl-[acp] methyl ester | intracellular | 2.3.1.179, 2.3.1.41 | Dehly_0979 | -

Genes: Dehly_0846, Dehly_0234, Dehly_0303, Dehly_0979

Subsystem: Biotin metabolism